One subsystem of Path2Models BMID000000140631, a genome-scale metabolic model of Blattabacterium sp. subsp. Periplaneta americana (strain BPLAN): 15 reactions and 11 genes.
The model assigns no subsystems; reactions are grouped by the KEGG pathway of their KEGG reaction, so a group may be only a fragment of its pathway. Arrows are two-way because the pipeline did not curate directions.

1. 5-phosphoribosylamine:diphosphate phospho-alpha-D-ribosyltransferase (glutamate-amidating), EC 2.4.2.14
   H2O + L-glutamine zwitterion + 5-phosphoribosyl diphosphate <=> diphosphate(3-) + 5-phosphonato-D-ribosylaminium(1-) + L-glutamate  (intracellular)
   Genes: BPLAN_156

2. hydrogen-carbonate:L-glutamine amido-ligase (ADP-forming, carbamate-phosphorylating), EC 6.3.5.5
   H2O + 2 ATP + L-glutamine zwitterion + bicarbonate <=> 2 H(+) + carbamoyl phosphate(2-) + 2 ADP + L-glutamate + phosphate  (intracellular)
   Genes: BPLAN_323 or BPLAN_324

3. L-Aspartate:2-oxoglutarate aminotransferase, EC 2.6.1.1
   oxaloacetate + L-glutamate <=> 2-oxoglutarate + L-aspartate(1-)  (intracellular)
   Genes: BPLAN_285

4. L-glutamate:NAD+ oxidoreductase (deaminating), EC 1.4.1.2, 1.4.1.3, 1.4.1.4
   H2O + NAD(+) + L-glutamate <=> H(+) + NADH(2-) + NH4(+) + 2-oxoglutarate  (intracellular)
   Genes: BPLAN_514 or BPLAN_285

5. L-Glutamate:NADP+ oxidoreductase (deaminating), EC 1.4.1.13, 1.4.1.2, 1.4.1.3, 1.4.1.4
   H2O + NADP(+) + L-glutamate <=> H(+) + NH4(+) + 2-oxoglutarate + NADPH  (intracellular)
   Genes: BPLAN_514 or BPLAN_285

6. L-glutamate:NAD+ oxidoreductase (transaminating), EC 1.4.1.14
   H(+) + NADH(2-) + 2-oxoglutarate + L-glutamine zwitterion <=> NAD(+) + 2 L-glutamate  (intracellular)
   Genes: BPLAN_285 or BPLAN_514

7. L-glutamine:D-fructose-6-phosphate isomerase (deaminating), EC 2.6.1.16
   L-glutamine zwitterion + beta-D-fructofuranose 6-phosphate(2-) <=> 2-ammonio-2-deoxy-D-glucopyranose 6-phosphate(1-) + L-glutamate  (intracellular)
   Genes: BPLAN_351

8. L-Glutamate:NADP+ oxidoreductase (transaminating), EC 1.4.1.13
   H(+) + 2-oxoglutarate + L-glutamine zwitterion + NADPH <=> NADP(+) + 2 L-glutamate  (intracellular)
   Genes: BPLAN_285 or BPLAN_514

9. L-Alanine:2-oxoglutarate aminotransferase, EC 2.6.1.2
   pyruvate + L-glutamate <=> 2-oxoglutarate + L-alanine zwitterion  (intracellular)
   Genes: BPLAN_285

10. Succinate-semialdehyde:NADP+ oxidoreductase, EC 1.2.1.16, 1.2.1.79
   2 H(+) + succinate(2-) + NADPH <=> 4-oxobutanoate + H2O + NADP(+)  (intracellular)
   Genes: BPLAN_519

11. Succinate-semialdehyde:NAD+ oxidoreductase, EC 1.2.1.16, 1.2.1.24
   2 H(+) + NADH(2-) + succinate(2-) <=> 4-oxobutanoate + H2O + NAD(+)  (intracellular)
   Genes: BPLAN_519

12. IMP:L-aspartate ligase (GDP-forming), EC 6.3.4.4
   H(+) + IMP(2-) + L-aspartate(1-) + GTP <=> 2 H(+) + GDP(2-) + N(6)-(1,2-dicarboxylatoethyl)-AMP(4-) + phosphate  (intracellular)
   Genes: BPLAN_151

13. N6-(1,2-dicarboxyethyl)AMP AMP-lyase (fumarate-forming), EC 4.3.2.2
   AMP + fumarate(2-) <=> N(6)-(1,2-dicarboxylatoethyl)-AMP(4-)  (intracellular)
   Genes: BPLAN_152

14. L-Citrulline:L-aspartate ligase (AMP-forming), EC 6.3.4.5
   H(+) + diphosphate(3-) + AMP + (N(omega)-L-arginino)succinate(1-) <=> L-citrulline zwitterion + ATP + L-aspartate(1-)  (intracellular)
   Genes: BPLAN_327

15. 2-(Nomega-L-arginino)succinate arginine-lyase (fumarate-forming), EC 4.3.2.1
   L-argininium(1+) + fumarate(2-) <=> (N(omega)-L-arginino)succinate(1-)  (intracellular)
   Genes: BPLAN_276

Subsystem: Alanine, aspartate and glutamate metabolism